Pathway: Ascorbate and aldarate metabolism - Mycobacteroides abscessus subsp. massiliense GO 06
KEGG pathway mmv00053
Organism: Mycobacteroides abscessus subsp. massiliense GO 06 (Prokaryotes > Bacteria > Actinomycetota > Mycobacteroides)
Derived from the reference map by orthology, which does not show that the pathway is active here.
Class: Metabolism > Carbohydrate metabolism

## Reactions
  UDP-glucose => UDP-glucuronate. UDP-glucose + H2O + 2 NAD+ <=> UDP-glucuronate + 2 NADH + 2 H+ (R00286, EC 1.1.1.22). Catalysed by UDPglucose 6-dehydrogenase: MYCMA_2386.
  D-Glucuronolactone <=> D-Glucarate. D-Glucuronolactone + NAD+ + 2 H2O <=> D-Glucarate + NADH + H+ (R02957, EC 1.2.1.3). Catalysed by aldehyde dehydrogenase (NAD+): MYCMA_0653, MYCMA_2484, MYCMA_2541.
  2,5-Dioxopentanoate <=> 2-Oxoglutarate. 2,5-Dioxopentanoate + NADP+ + H2O <=> 2-Oxoglutarate + NADPH + H+ (R00264, EC 1.2.1.3). Catalysed by aldehyde dehydrogenase (NAD+): MYCMA_0653, MYCMA_2484, MYCMA_2541.
